HeriocheirGB1 (maureencarey/paradigm), a genome-scale metabolic model of an organism or community that the file does not name: subsystems with one or two reactions
The model file names no subsystems; reactions are grouped by the subsystem or pathway that their identifiers have in BiGG, VMH, KEGG or MetaCyc, so a group may be only a fragment of its pathway.

1. Nucleoside-triphosphatase (ATP), EC 3.6.4.11, 3.6.3.27, 3.6.4.2, 3.6.3.15, 3.6.4.4, 3.6.3.12, 3.6.3.20, 3.6.4.9, 3.6.3.25, 3.6.3.28, 3.6.3.22, 3.6.3.5, 3.6.3.37, 3.6.3.50, 3.6.3.51, 3.6.3.6, 3.6.3.7, 3.6.4.12, 3.6.3.46, 3.6.4.3, 3.6.4.6, 3.6.3.1, 3.6.3.9, 3.6.3.19, 3.6.3.39, 3.6.3.54, 3.6.4.10, 3.6.1.3, 3.6.4.8, 3.6.3.38, 3.6.3.26, 3.6.3.3, 3.6.3.2, 3.6.3.23, 3.6.3.21, 3.6.3.29, 3.6.3.42, 3.6.3.17, 3.6.3.40, 3.6.3.32, 3.6.3.43, 3.6.3.47, 3.6.3.30, 3.6.3.31, 3.6.3.44, 3.6.3.4, 3.6.1.8, 3.6.3.48, 3.6.3.53, 3.6.4.1, 3.6.3.8, 3.6.4.5, 3.6.3.18, 3.6.3.24, 3.6.1.5, 3.6.3.36, 3.6.3.14, 3.6.3.34, 3.6.3.41, 3.6.3.35, 3.6.4.7, 3.6.3.33, 3.6.3.52, 3.6.4.13, 3.6.3.10, 3.6.3.11, 3.6.3.16, 3.6.1.15, 3.6.3.49
   ATP + H2O -> ADP + H+ + Phosphate  (cytosol)
   Genes: HERIO_1019-t39_1-p1 or HERIO_1175-t39_1-p1 or HERIO_1548-t39_1-p1 or HERIO_304-t39_1-p1
2. ATP maintenance requirement, EC 3.6.4.11, 3.6.3.27, 3.6.4.2, 3.6.3.15, 3.6.4.4, 3.6.3.12, 3.6.3.20, 3.6.4.9, 3.6.3.25, 3.6.3.28, 3.6.3.22, 3.6.3.5, 3.6.3.37, 3.6.3.50, 3.6.3.51, 3.6.3.6, 3.6.3.7, 3.6.4.12, 3.6.3.46, 3.6.4.3, 3.6.4.6, 3.6.3.1, 3.6.3.9, 3.6.3.19, 3.6.3.39, 3.6.3.54, 3.6.4.10, 3.6.1.3, 3.6.4.8, 3.6.3.38, 3.6.3.26, 3.6.3.3, 3.6.3.2, 3.6.3.23, 3.6.3.21, 3.6.3.29, 3.6.3.42, 3.6.3.17, 3.6.3.40, 3.6.3.32, 3.6.3.43, 3.6.3.47, 3.6.3.30, 3.6.3.31, 3.6.3.44, 3.6.3.4, 3.6.1.8, 3.6.3.48, 3.6.3.53, 3.6.4.1, 3.6.3.8, 3.6.4.5, 3.6.3.18, 3.6.3.24, 3.6.1.5, 3.6.3.36, 3.6.3.14, 3.6.3.34, 3.6.3.41, 3.6.3.35, 3.6.4.7, 3.6.3.33, 3.6.3.52, 3.6.4.13, 3.6.3.10, 3.6.3.11, 3.6.3.16, 3.6.1.15, 3.6.3.49
   ATP + H2O -> ADP + H+ + Phosphate  (cytosol)
Subsystem: Biomass and maintenance functions

1. Phosphoacetylglucosamine mutase, EC 5.4.2.3
   N-Acetyl-D-glucosamine 6-phosphate -> N-Acetyl-D-glucosamine 1-phosphate  (cytosol)
   Genes: HERIO_2519-t39_1-p1
Subsystem: Aminosugars metabolism

1. Chitin synthase
   UDP-N-acetyl-D-galactosamine -> Chitin monomer + H+ + UDP  (cytosol)
   Genes: HERIO_628-t39_1-p1
Subsystem: Glutamate metabolism

1. Iron transporter
   Iron [extracellular space] -> Iron [periplasm]
   Genes: HERIO_1148-t39_1-p1 or HERIO_1847-t39_1-p1 or HERIO_963-t39_1-p1
Subsystem: iron metabolism

1. L-arginine transport via ABC system, EC 3.6.3.21
   L-Arginine [extracellular space] + ATP [cytosol] + H2O [cytosol] -> ADP [cytosol] + L-Arginine [cytosol] + H+ [cytosol] + Phosphate [cytosol]
   Genes: HERIO_2251-t39_1-p1
Subsystem: ATP-driven transport

1. Nitrate reductase (NADH), EC 1.7.1.1, 1.7.1.2
   H+ + NADH + Nitrate -> H2O + NAD+ + Nitrite  (cytosol)
   Genes: HERIO_53-t39_1-p1
Subsystem: Nitrogen metabolism

1. Phosphatidate cytidylyltransferase
   0.01 1 2 diacyl sn glycerol 3 phosphate + CTP + H+ -> 0.01 CDPdiacylglycerol B subtilis + Diphosphate  (cytosol)
   Genes: HERIO_32-t39_1-p1
Subsystem: Lipids

1. Alanyl aminopeptidase (cys-gly), EC 3.4.13.18, 3.4.11.23, 3.4.13.-, 3.4.11.1, 3.4.11.2
   Cys Gly + H2O -> L-Cysteine + Glycine  (cytosol)
   Genes: HERIO_1300-t39_1-p1 or HERIO_1730-t39_1-p1 or HERIO_2350-t39_1-p1 or HERIO_2422-t39_1-p1
2. Sulfate adenyltransferase, EC 2.7.7.4
   ATP + GTP + H2O + Sulfate -> Adenosine 5'-phosphosulfate + GDP + Phosphate + Diphosphate  (cytosol)
   Genes: HERIO_1178-t39_1-p1 or HERIO_2186-t39_1-p1
Subsystem: Cysteine Metabolism

1. Glycine C-acetyltransferase, EC 2.3.1.29, 2.3.1.37
   Acetyl-CoA + Glycine -> L-2-Amino-3-oxobutanoate + CoA  (cytosol)
   Genes: HERIO_2362-t39_1-p1
2. L-serine dehydrogenase, EC 1.1.1.276
   NADP+ + L-Serine -> 2-Aminomalonate semialdehyde + H+ + NADPH  (cytosol)
   Genes: HERIO_33-t39_1-p1
Subsystem: Glycine and Serine Metabolism

1. Glutathione peridoxase, EC 1.11.1.9
   2 Reduced glutathione + Hydrogen peroxide -> Oxidized glutathione + 2 H2O  (cytosol)
   Genes: (HERIO_1781-t39_1-p1 and HERIO_1781-t39_1-p1) or HERIO_1781-t39_1-p1
2. Glutathione hydralase (periplasmic), EC 3.4.19.13
   Reduced glutathione + H2O -> Cys Gly + L-Glutamate  (cytosol)
Subsystem: Glutathione metabolism

1. Superoxide dismutase, EC 1.15.1.1
   2 H+ + 2 Superoxide anion -> Hydrogen peroxide + O2  (cytosol)
   Genes: HERIO_2028-t39_1-p1
Subsystem: ROS Detoxification

1. Hydrogen peroxide reductase (thioredoxin), EC 1.11.1.16
   Hydrogen peroxide + Reduced thioredoxin -> 2 H2O + Oxidized thioredoxin  (cytosol)
   Genes: HERIO_1781-t39_1-p1
Subsystem: Cofactor and Prosthetic Group Metabolism

1. 2 5 diamino 6 ribitylamino 4 3H  pyrimidinone 5  phosphate deaminase
   2 5 diamino 6 ribitylamino 4 3H pyrimidinone 5 phosphate + H2O + H+ -> 5-Amino-6-(5'-phosphoribitylamino)uracil + Ammonium  (cytosol)
   Genes: HERIO_1138-t39_1-p1
Subsystem: Riboflavin metabolism

1. Farnesyltranstransferase, EC 2.5.1.29
   Farnesyl diphosphate + Isopentenyl diphosphate -> Geranylgeranyl diphosphate + Diphosphate  (cytosol)
   Genes: HERIO_1115-t39_1-p1
Subsystem: Cholesterol metabolism

1. Sulfate adenylyltransferase, EC 2.7.7.4
   ATP + H+ + Sulfate -> Adenosine 5'-phosphosulfate + Diphosphate  (cytosol)
   Genes: HERIO_2186-t39_1-p1
2. Nucleoside-diphosphate kinase (ATP dIDP), EC 2.7.4.6
   ATP + DIDP; 2'-deoxyinosine-5'-diphosphate(3-) -> ADP + DITP(4-)  (cytosol)
   Genes: HERIO_1677-t39_1-p1
Subsystem: Nucleotides

1. Aspartyl-tRNA synthetase (Asn), EC 6.1.1.23, 6.1.1.12
   L-Aspartate + ATP + TRNA Asn C10H17O10PR2 -> AMP + L-Aspartyl-tRNA(Asn) + Diphosphate  (cytosol)
   Genes: HERIO_1-t39_1-p1
Subsystem: tRNA Metabolism

1. L-allo-threonine dehydrogenase, EC 1.1.1.381
   L-Allo-threonine + NADP+ -> L-2-Amino-3-oxobutanoate + H+ + NADPH  (cytosol)
   Genes: HERIO_33-t39_1-p1
Subsystem: Threonine and Lysine Metabolism

1. Glucose 6-phosphate dehydrogenase, EC 1.1.1.49, 1.1.1.363
   D-Glucose 6-phosphate + NADP+ -> 6-phospho-D-glucono-1,5-lactone + H+ + NADPH  (cytosol)
   Genes: HERIO_1130-t39_1-p1
2. Beta-D-Glucose-6-phosphate NADP+ 1-oxoreductase, EC 1.1.1.49, 1.1.1.363
   Beta D glucose 6 phosphate + NADP+ -> 6-phospho-D-glucono-1,5-lactone + H+ + NADPH  (cytosol)
   Genes: HERIO_1130-t39_1-p1
Subsystem: Pentose phosphate pathway

1. Hydroxyacylglutathione hydrolase, EC 3.1.2.6
   H2O + (R)-S-Lactoylglutathione -> Reduced glutathione + H+ + D-Lactate  (cytosol)
   Genes: HERIO_2241-t39_1-p1
Subsystem: Methylglyoxal Metabolism

1. Diphthine synthase, EC 2.1.1.98
   S-Adenosyl-L-methionine + 2 3 Carboxy 3 aminopropyl L histidine -> S-Adenosyl-L-homocysteine + 2 3 Carboxy 3 methylammonio propyl L histidine + H+  (cytosol)
   Genes: HERIO_2111-t39_1-p1
2. O succinylhomoserine lyase  H2S, EC 2.5.1.-, 2.5.1.48
   Hydrogen sulfide + O-Succinyl-L-homoserine -> L-Homocysteine + Succinate  (cytosol)
Subsystem: Methionine Metabolism

1. Mannose 1 phosphate guanylyltransferase, EC 2.7.7.13
   GTP + H+ + D-Mannose 1-phosphate -> GDP-D-mannose + Diphosphate  (cytosol)
   Genes: HERIO_586-t39_1-p1
Subsystem: Fructose and mannose metabolism

1. Nucleoside diphosphate kinase  ATPIDP, EC 2.7.4.6
   ATP + IDP -> ADP + ITP  (cytosol)
   Genes: HERIO_1677-t39_1-p1
Subsystem: Purine metabolism

1. Phospholipase B  phosphatidylcholine   yeast specific
   H2O + 0.005 Phosphatidylcholine yeast specific -> 0.02 Decanoate (n-C10:0) + 0.06 Dodecanoate (n-C12:0) + 0.5 Sn-Glycero-3-phosphocholine + H+ + 0.27 Hexadecanoate (n-C16:0) + 0.17 Hexadecenoate (n-C16:1) + 0.05 Octadecanoate (n-C18:0) + 0.24 Octadecenoate (n-C18:1) + 0.09 Octadecadienoate n C182 + 0.1 Tetradecanoate (n-C14:0)  (cytosol)
   Genes: HERIO_167-t39_1-p1
Subsystem: Phospholipid Metabolism

1. Serine C palmitoyltransferase, EC 2.3.1.50
   H+ + Palmitoyl-CoA (n-C16:0CoA) + L-Serine -> 3 Dehydrosphinganine + CO2 + CoA  (cytosol)
   Genes: (HERIO_2362-t39_1-p1 and HERIO_760-t39_1-p1) or HERIO_2362-t39_1-p1
Subsystem: Sphingolipid metabolism

1. Undecaprenyl-diphosphate synthase
   All trans Decaprenyl diphosphate + Isopentenyl diphosphate -> Diphosphate + Undecaprenyl diphosphate  (cytosol)
   Genes: HERIO_1115-t39_1-p1
Subsystem: Polyprenyl Metabolism

1. HBZOPT6
   4-Hydroxybenzoate + All-trans-Octaprenyl diphosphate (5 repeating units) -> 3 Hexaprenyl 4 hydroxybenzoate + Diphosphate  (cytosol)
   Genes: HERIO_1115-t39_1-p1
Subsystem: Quinone Biosynthesis

1. Folate reductase, EC 1.5.1.3
   Folate + H+ + NADPH -> 7,8-Dihydrofolate + NADP+  (cytosol)
   Genes: HERIO_2432-t39_1-p1
2. Dihydrofolate reductase (NAD+), EC 1.5.1.3
   7,8-Dihydrofolate + H+ + NADH -> NAD+ + 5,6,7,8-Tetrahydrofolate  (cytosol)
   Genes: HERIO_2432-t39_1-p1
Subsystem: One carbon pool by folate

1. Aminopeptidase (pro-gly)
   H2O + L-Prolinylglycine -> Glycine + L-Proline  (cytosol)
   Genes: HERIO_1730-t39_1-p1 or HERIO_2422-t39_1-p1
Subsystem: Arginine and proline metabolism

1. Inorganic diphosphatase, EC 3.6.1.1
   H2O + Diphosphate -> H+ + 2 Phosphate  (cytosol)
   Genes: HERIO_2105-t39_1-p1
Subsystem: Anaplerotic Reactions

1. YUMP synthetase
   Alpha-D-Ribose 5-phosphate + Uracil -> H2O + Pseudouridine 5 phosphate C9H11N2O9P  (cytosol)
   Genes: HERIO_895-t39_1-p1
Subsystem: Purine and Pyrimidine Biosynthesis

1. Pseudouridylate synthase
   2 H+ + Alpha-D-Ribose 5-phosphate + Uracil -> H2O + Pseudouridine 5 phosphate C9H11N2O9P  (cytosol)
   Genes: HERIO_1138-t39_1-p1
Subsystem: Translation

1. Glycerol-3-phosphate dehydrogenase (FAD), EC 1.1.99.5, 1.1.5.3
   FAD + Glycerol 3-phosphate -> Dihydroxyacetone phosphate + FADH2  (cytosol)
   Genes: HERIO_2687-t39_1-p1
Subsystem: Central Metabolism

1. Acetoin dehydrogenase
   R Acetoin + CoA + NAD+ -> Acetaldehyde + Acetyl-CoA + H+ + NADH  (cytosol)
   Genes: HERIO_1416-t39_1-p1
Subsystem: Alternate Carbon, Butanediol Metabolism

1. Fatty acid  CoA ligase  tetradecanoate
   ATP + CoA + Tetradecanoate (n-C14:0) -> AMP + Diphosphate + Tetradecanoyl-CoA (n-C14:0CoA)  (cytosol)
Subsystem: Fatty Acid Degradation

1. Butyrate Coenzyme A Ligase
   ATP + CoA + Decanoate (n-C10:0) -> AMP + Decanoyl-CoA (n-C10:0CoA) + Diphosphate  (cytosol)
Subsystem: Fatty acid synthesis

1. Selenite:ferredoxin oxidoreductase, cytosol, EC 1.8.7.1
   6 Reduced ferredoxin + Selenite -> 6 Oxidized ferredoxin + 3 H2O + 6 H+ + Selenide  (cytosol)
Subsystem: Selenoamino acid metabolism

1. (FeFe)-hydrogenase, cytoplasm, EC 1.12.7.2, 1.12.99.-
   2 Reduced ferredoxin -> 2 Oxidized ferredoxin + Hydrogen + 2 H+  (cytosol)
Subsystem: Pyruvate metabolism;Glyoxylate metabolism

1. CDP-diacylglycerol synthase (18:1(9Z)/16:0)
   CTP + H+ + 1-(9Z)-octadecenoyl,2-hexadecanoyl-sn-glycerol 3-phosphate -> CDP-1-(11Z)-octadecenoyl,2-hexadecanoyl-sn-glycerol + Diphosphate  (cytosol)
Subsystem: Phosphoglycerolipid metabolism

1. ATP synthase (10 protons for three ATP)
   3 ADP [cytosol] + 10 H+ [extracellular space] + 3 Phosphate [cytosol] -> 3 ATP [cytosol] + 3 H2O [cytosol] + 7 H+ [cytosol]
Subsystem: Energy Metabolism

1. Gamma glutamyltransferase, EC 3.4.19.13
   Reduced glutathione + H2O -> Cys Gly + L-Glutamate  (extracellular space)
Subsystem: Amino acids and related molecules